One subsystem of Path2Models BMID000000140400, a genome-scale metabolic model of Eubacterium limosum (strain KIST612): 2 reactions and 4 genes.
The model assigns no subsystems; reactions are grouped by the KEGG pathway of their KEGG reaction, so a group may be only a fragment of its pathway. Arrows are two-way because the pipeline did not curate directions.

1. D-alanine:D-alanine ligase (ADP-forming), EC 6.3.2.4
   H(+) + D-alanyl-D-alanine + ADP + phosphate ⇌ 2 D-alanine zwitterion + ATP  (intracellular)
   Genes: MetaCyc_GH0C_4179_MONOMER
   KEGG R01150

2. alanine racemase, EC 5.1.1.1
   D-alanine zwitterion ⇌ L-alanine zwitterion  (intracellular)
   Genes: ELI_4110 or MetaCyc_GH0C_3044_MONOMER or MetaCyc_GH0C_4171_MONOMER
   KEGG R00401

Subsystem: D-Alanine metabolism